Pathway: C5-Branched dibasic acid metabolism - Burkholderia pseudomallei TSV202
KEGG pathway but00660
Organism: Burkholderia pseudomallei TSV202 (Prokaryotes > Bacteria > Betaproteobacteria > Burkholderia)
The steps and any description are KEGG's general ones. This genome's genes are matched to them by orthology.
Class: Metabolism > Carbohydrate metabolism

## Isoleucine biosynthesis, pyruvate => 2-oxobutanoate (module M00535, partly present)
Step 1: Pyruvate => (R)-2-Methylmalate. Reaction R07399. No gene is listed for this step.
Step 2: (R)-2-Methylmalate <=> 2-Methylmaleate. (R)-2-Methylmalate <=> 2-Methylmaleate + H2O (R03896, EC 4.2.1.35). Catalysed by 3-isopropylmalate/(R)-2-methylmalate dehydratase large subunit: leuC (X994_5400); 3-isopropylmalate/(R)-2-methylmalate dehydratase small subunit: leuD (X994_5402).
Step 3: 2-Methylmaleate <=> D-erythro-3-Methylmalate. 2-Methylmaleate + H2O <=> D-erythro-3-Methylmalate (R03898, EC 4.2.1.35). Catalysed by 3-isopropylmalate/(R)-2-methylmalate dehydratase large subunit: leuC; 3-isopropylmalate/(R)-2-methylmalate dehydratase small subunit: leuD.
Step 4: D-erythro-3-Methylmalate <=> 2-Oxobutanoate. 2-Oxobutanoate + CO2 + NADH + H+ <=> D-erythro-3-Methylmalate + NAD+ (R00994, EC 1.1.1.85). Catalysed by 3-isopropylmalate dehydrogenase: leuB (X994_5403).

## Further reactions
* Pyruvate => Parapyruvate. Parapyruvate <=> 2 Pyruvate (R00008, EC 4.1.3.17). Catalysed by 4-hydroxy-4-methyl-2-oxoglutarate aldolase: X994_5288, X994_6547.
* Pyruvate => (S)-2-Acetolactate. (S)-2-Acetolactate + CO2 <=> 2 Pyruvate (R00226, EC 2.2.1.6). Catalysed by acetolactate synthase I/II/III large subunit: X994_4208, ilvB (X994_1539), X994_5217, X994_2735, X994_6223; acetolactate synthase I/III small subunit: ilvN (X994_1538).
* Itaconate <=> Itaconyl-CoA. ATP + Itaconate + CoA <=> ADP + Orthophosphate + Itaconyl-CoA (R02404, EC 6.2.1.5). Catalysed by succinyl-CoA synthetase alpha subunit: sucD (X994_1956); succinyl-CoA synthetase beta subunit: sucC (X994_1957).
* Itaconyl-CoA <=> Itaconate. Succinyl-CoA + Itaconate <=> Succinate + Itaconyl-CoA (R02407, EC 2.8.3.-). Catalysed by itaconate CoA-transferase: X994_5471.
* (3S)-Citramalyl-CoA <=> Pyruvate. (3S)-Citramalyl-CoA <=> Acetyl-CoA + Pyruvate (R00237, EC 4.1.3.25). Catalysed by (S)-citramalyl-CoA lyase: X994_5469.
* (3S)-Citramalyl-CoA <=> Itaconyl-CoA. (3S)-Citramalyl-CoA <=> Itaconyl-CoA + H2O (R02491, EC 4.2.1.56). Catalysed by itaconyl-CoA hydratase: X994_5470.
